thiazole component of thiamine diphosphate biosynthesis II in an organism or community that the file does not name
Subsystem of Andres (Talon-Jost/SynCom), a genome-scale metabolic model of an organism or community that the file does not name. It holds 10 reactions and 8 genes.

1. glycine:oxygen oxidoreductase (deaminating) (rxn00269_c0), EC 1.4.3.3
   H2O + O2 + Glycine → H2O2 + Glyoxalate + NH3  (cytosol)
   Genes: gnl_DSMZ_unitig_0_quiver_consensus_2648275_2647037 or gnl_DSMZ_unitig_0_quiver_consensus_6065880_6064837

2. D-alanine:oxygen oxidoreductase (deaminating) (rxn04092_c0), EC 1.4.3.3
   H2O + O2 + D-Alanine → Pyruvate + H2O2 + NH3  (cytosol)
   Genes: gnl_DSMZ_unitig_0_quiver_consensus_2648275_2647037 or gnl_DSMZ_unitig_0_quiver_consensus_6065880_6064837

3. 1-Deoxy-D-xylulose-5-phosphate pyruvate-lyase (carboxylating) (rxn03909_c0), EC 2.2.1.7, 4.1.3.37
   H+ + Pyruvate + Glyceraldehyde3-phosphate → CO2 + 1-deoxy-D-xylulose5-phosphate  (cytosol)
   Genes: gnl_DSMZ_unitig_0_quiver_consensus_6259245_6261140

4. thiazole synthase (rxn27289_c0), EC 2.8.1.10
   1-deoxy-D-xylulose5-phosphate + Iminoglycine + C-terminal Gly-NH-CH(2)-C(O)SH residue → 2 H2O + C-terminal Gly-Gly residue + (2R,5Z)-4-methyl-5-[2-(phosphonatooxy)ethylidene]-2,5-dihydro-1,3-thiazole-2-carboxylate  (cytosol)
   Genes: gnl_DSMZ_unitig_0_quiver_consensus_6615813_6615022

5. ATP:[ThiS] adenylyltransferase (rxn25839_c0), EC 2.7.7.73
   ATP + C-terminal Gly-Gly residue → PPi + Adenylated-ThiS-Proteins  (cytosol)
   Genes: gnl_DSMZ_unitig_0_quiver_consensus_5908102_5907362

6. RXN-9788 (rxn25838_c0), EC 2.8.1.7
   2 Reducedferredoxin + a ThiI persulfide + Adenylated-ThiS-Proteins → AMP + 2 Oxidizedferredoxin + a [ThiI sulfur-carrier protein]-L-cysteine + C-terminal Gly-NH-CH(2)-C(O)SH residue  (cytosol)
   Genes: gnl_DSMZ_unitig_0_quiver_consensus_1317359_1316181 or gnl_DSMZ_unitig_0_quiver_consensus_4795059_4793947 or gnl_DSMZ_unitig_0_quiver_consensus_5736527_5735316

7. RXN-9787 (rxn25837_c0), EC 2.8.1.7
   L-Cysteine + a [ThiI sulfur-carrier protein]-L-cysteine → L-Alanine + a ThiI persulfide  (cytosol)
   Genes: gnl_DSMZ_unitig_0_quiver_consensus_1317359_1316181 or gnl_DSMZ_unitig_0_quiver_consensus_4795059_4793947 or gnl_DSMZ_unitig_0_quiver_consensus_5736527_5735316

8. sarcosine:oxygen oxidoreductase (deaminating) (rxn04093_c0), EC 1.4.3.3, 1.4.3.19
   H2O + O2 + Sarcosine → H2O2 + Glyoxalate + Methanamine  (cytosol)
   Genes: gnl_DSMZ_unitig_0_quiver_consensus_6065880_6064837

9. N-ethylglycine:oxygen oxidoreductase (deaminating) (rxn04094_c0), EC 1.4.3.3, 1.4.3.19
   H2O + O2 + N-Ethylglycine → H2O2 + Glyoxalate + Ethylamine  (cytosol)
   Genes: gnl_DSMZ_unitig_0_quiver_consensus_6065880_6064837

10. glycine oxidase (rxn23045_c0), EC 1.4.3.3, 1.4.3.19
   O2 + Glycine → H+ + H2O2 + Iminoglycine  (cytosol)
   Genes: gnl_DSMZ_unitig_0_quiver_consensus_6065880_6064837

Genes: gnl_DSMZ_unitig_0_quiver_consensus_2648275_2647037, gnl_DSMZ_unitig_0_quiver_consensus_6065880_6064837, gnl_DSMZ_unitig_0_quiver_consensus_6259245_6261140, gnl_DSMZ_unitig_0_quiver_consensus_1317359_1316181, gnl_DSMZ_unitig_0_quiver_consensus_4795059_4793947, gnl_DSMZ_unitig_0_quiver_consensus_5736527_5735316, gnl_DSMZ_unitig_0_quiver_consensus_5908102_5907362, gnl_DSMZ_unitig_0_quiver_consensus_6615813_6615022